One subsystem of MGYG000317366.gff (ParkinsonLab/ChickenGIT_modeling), a genome-scale metabolic model of an organism or community that the file does not name: 6 reactions and 3 genes.

1. ATP phosphohydrolase (protein-secreting), EC 7.6.2.2, 3.6.3.44
   H2O + ATP -> Phosphate + H+ + ADP  (cytosol)
   Genes: MGYG000317366_11_18032_17319 or MGYG000317366_8_5441_3792

2. alpha-amylase, EC 3.2.1.1
   Starch <-> Dextrin  (cytosol)
   Genes: MGYG000317366_13_42786_41383

3. alpha or beta glcosidase (acting on maltotridecaose), EC 3.2.1.1
   Maltotridecaose-e0 + 6 H2O -> D-Glucose + 6 Maltose  (extracellular space)
   Genes: MGYG000317366_13_42786_41383

4. alpha or beta glcosidase (acting on maltooctaose), EC 3.2.1.1
   3 H2O + Maltooctaose-e0 -> 4 Maltose  (extracellular space)
   Genes: MGYG000317366_13_42786_41383

5. alpha or beta glcosidase (acting on maltohexose), EC 3.2.1.1
   2 H2O + Maltohexaose-e0 -> 3 Maltose  (extracellular space)
   Genes: MGYG000317366_13_42786_41383

6. alpha or beta glcosidase (acting on maltoundecaose), EC 3.2.1.1
   5 H2O + Maltoundecaose-e0 -> D-Glucose + 5 Maltose  (extracellular space)
   Genes: MGYG000317366_13_42786_41383

Subsystem: EXC-STARCH-N27